One subsystem of Escherichia coli str. K-12 substr. MG1655 (brsynth/rpExtractSink), a genome-scale metabolic model of Escherichia coli K-12: 39 reactions and 21 genes.
The model file names no subsystems; reactions are grouped by the subsystem or pathway that their identifiers have in BiGG, VMH, KEGG or MetaCyc, so a group may be only a fragment of its pathway.

- AMP + ATP <=> 2 ADP in the cytoplasm. R28766662 (EC 2.7.4.3), encoded by KAD_ECOLI. Rhea 12973, 12974; KEGG R00127; MetaNetX MNXR95450.
- H2O + XMP => xanthosine + phosphate in the periplasmic space. R40B289AD (EC 3.1.3.5), encoded by APHA_ECOLI or USHA_ECOLI. Rhea 28530, 28531; MetaNetX MNXR102029.
- GMP + ATP <=> GDP + ADP in the cytoplasm. R455A49C3 (EC 2.7.4.8), encoded by KGUA_ECOLI. Rhea 20780, 20781; KEGG R00332; MetaNetX MNXR100144.
- IMP + H2O => inosine + phosphate in the periplasmic space. R4F682028 (EC 3.1.3.5, 3.1.3.99), encoded by APHA_ECOLI or USHA_ECOLI. Rhea 27718, 27719; KEGG R01126; MetaNetX MNXR102030.
- H2O + ATP => H(+) + diphosphate + AMP in the cytoplasm. R525AE5C5 (EC 3.6.1.8, 3.6.1.9), encoded by MAZG_ECOLI. Rhea 14245, 14246; KEGG R00087; MetaNetX MNXR102054.
- guanine + alpha-D-ribose 1-phosphate <=> guanosine + phosphate in the cytoplasm. R552B9837 (EC 2.4.2.1, 2.4.2.15), encoded by DEOD_ECOLI or XAPA_ECOLI. Rhea 13233, 13234; KEGG R02147; MetaNetX MNXR103345.
- 2-deoxy-D-ribose 1-phosphate + guanine <=> 2'-deoxyguanosine + phosphate in the cytoplasm. R5A5D106D (EC 2.4.2.1, 2.4.2.4), encoded by DEOD_ECOLI or XAPA_ECOLI. KEGG R01969; MetaNetX MNXR138729.
- H(+) + H2O + guanine => NH4(+) + xanthine in the cytoplasm. R77447400 (EC 3.5.4.3), encoded by GUAD_ECOLI. Rhea 14665, 14666; KEGG R01676; MetaNetX MNXR100464.
- xanthine + 5-phospho-alpha-D-ribose 1-diphosphate => diphosphate + XMP in the cytoplasm. R62A6333 (EC 2.4.2.22), encoded by XGPT_ECOLI. Rhea 10800, 10801; MetaNetX MNXR105243.
- H2O + XMP => xanthosine + phosphate in the cytoplasm. RE502D1FD (EC 3.1.3.5), encoded by SURE_ECOLI. Rhea 28530, 28531; MetaNetX MNXR102029.
- H2O + xanthosine => xanthine + D-ribose in the cytoplasm. R86A29F14 (EC 3.2.2.1), encoded by RIHC_ECOLI. Rhea 27994, 27995; KEGG R02143; MetaNetX MNXR105245.
- xanthine + alpha-D-ribose 1-phosphate <=> xanthosine + phosphate in the cytoplasm. RB5189393 (EC 2.4.2.-, 2.4.2.1), encoded by XAPA_ECOLI. Rhea 27638, 27639; KEGG R02297; MetaNetX MNXR103349.
- AMP + H2O => adenosine + phosphate in the periplasmic space. R7E2E7140 (EC 3.1.3.5), encoded by APHA_ECOLI or USHA_ECOLI. Rhea 29375, 29376; KEGG R00183; MetaNetX MNXR102037.
- ATP + dGMP <=> dGDP + ADP in the cytoplasm. R815BFA1D (EC 2.7.4.12, 2.7.4.13, 2.7.4.8), encoded by KGUA_ECOLI. Rhea 12697, 12698; KEGG R02090; MetaNetX MNXR97320.
- H2O + dAMP => 2'-deoxyadenosine + phosphate in the periplasmic space. R85F605B7 (EC 3.1.3.5, 3.1.3.89), encoded by APHA_ECOLI or USHA_ECOLI. Rhea 29371, 29372; KEGG R02088; MetaNetX MNXR102036.
- 3'-AMP + H2O => adenosine + phosphate in the periplasmic space. R91C4DFB8 (EC 3.1.3.6), encoded by CPDB_ECOLI. Rhea 27898, 27899; KEGG R01562; MetaNetX MNXR94935.
- H2O + dGMP => 2'-deoxyguanosine + phosphate in the cytoplasm. R96A43781 (EC 3.1.3.5, 3.1.3.89), encoded by 5DNU_ECOLI or SURE_ECOLI. Rhea 29379, 29380; KEGG R01968; MetaNetX MNXR102038.
- AMP + H2O => adenosine + phosphate in the cytoplasm. RC16F2CB0 (EC 3.1.3.5), encoded by SURE_ECOLI. Rhea 29375, 29376; KEGG R00183; MetaNetX MNXR102037.
- adenine + alpha-D-ribose 1-phosphate <=> adenosine + phosphate in the cytoplasm. R44757C01 (EC 2.4.2.1), encoded by DEOD_ECOLI. Rhea 27642, 27643; KEGG R01561; MetaNetX MNXR103343.
- H2O + adenosine => adenine + D-ribose in the cytoplasm. R54EE4D23 (EC 3.2.2.1, 3.2.2.7, 3.2.2.8), encoded by RIHC_ECOLI. Rhea 18669, 18670; KEGG R01245; MetaNetX MNXR95459.
- 2-deoxy-D-ribose 1-phosphate + adenine <=> 2'-deoxyadenosine + phosphate in the cytoplasm. R156511C (EC 2.4.2.1, 2.4.2.4), encoded by DEOD_ECOLI. KEGG R02557; MetaNetX MNXR138728.
- H(+) + H2O + 2'-deoxyadenosine => NH4(+) + 2'-deoxyinosine in the cytoplasm. R4BA51054 (EC 3.5.4.4), encoded by ADD_ECOLI. Rhea 28190, 28191; KEGG R02556; MetaNetX MNXR97076.
- 2-deoxy-D-ribose 1-phosphate + hypoxanthine <=> phosphate + 2'-deoxyinosine in the cytoplasm. RAB7F323F (EC 2.4.2.1, 2.4.2.4), encoded by DEOD_ECOLI or XAPA_ECOLI. KEGG R02748; MetaNetX MNXR138730.
- H(+) + adenine + H2O => NH4(+) + hypoxanthine in the cytoplasm. R9C45651E (EC 3.5.4.2), encoded by ADEC_ECOLI. Rhea 23688, 23689; KEGG R01244; MetaNetX MNXR95443.
- hypoxanthine + alpha-D-ribose 1-phosphate <=> inosine + phosphate in the cytoplasm. R4EA4F2F7 (EC 2.4.2.1, 2.4.2.15), encoded by DEOD_ECOLI or XAPA_ECOLI. Rhea 27646, 27647; KEGG R01863; MetaNetX MNXR103347.
- ATP + inosine => H(+) + IMP + ADP in the cytoplasm. R121989DB (EC 2.7.1.73), encoded by INGK_ECOLI. Rhea 21140, 21141; KEGG R01131; MetaNetX MNXR100845.
- IMP + H2O + NAD(+) => H(+) + NADH + XMP in the cytoplasm. R66288949 (EC 1.1.1.205), encoded by IMDH_ECOLI. Rhea 11708, 11709; MetaNetX MNXR100830.
- IMP + H2O => inosine + phosphate in the cytoplasm. R8796A875 (EC 3.1.3.5, 3.1.3.99), encoded by SURE_ECOLI. Rhea 27718, 27719; KEGG R01126; MetaNetX MNXR102030.
- H2O + inosine => hypoxanthine + D-ribose in the cytoplasm. RF9CBCBAA (EC 3.2.2.1, 3.2.2.2, 3.2.2.8), encoded by RIHC_ECOLI. Rhea 16657, 16658; KEGG R01770; MetaNetX MNXR100844.
- hypoxanthine + 5-phospho-alpha-D-ribose 1-diphosphate => diphosphate + IMP in the cytoplasm. R5714A26 (EC 2.4.2.8), encoded by HPRT_ECOLI or XGPT_ECOLI. Rhea 17973, 17974; KEGG R01132; MetaNetX MNXR100752.
- adenine + 5-phospho-alpha-D-ribose 1-diphosphate => diphosphate + AMP in the cytoplasm. RCB51EE07 (EC 2.4.2.7, 2.4.2.8), encoded by APT_ECOLI. Rhea 16609, 16610; KEGG R00190; MetaNetX MNXR95482.
- H(+) + H2O + adenosine => NH4(+) + inosine in the cytoplasm. R973F82C0 (EC 3.5.4.4), encoded by ADD_ECOLI. Rhea 24408, 24409; KEGG R01560; MetaNetX MNXR95432.
- adenosine + ATP => H(+) + AMP + ADP in the cytoplasm. RCA3AEEE9 (EC 2.7.1.20, 2.7.1.74), encoded by KAD_ECOLI. Rhea 20824, 20825; KEGG R00185; MetaNetX MNXR95456.
- ATP + GDP <=> GTP + ADP in the cytoplasm. RC2D8CC50 (EC 2.7.4.6), encoded by KAD_ECOLI or NDK_ECOLI. Rhea 27686, 27687; KEGG R00330; MetaNetX MNXR96119.
- H2O + dGTP => H(+) + triphosphate + 2'-deoxyguanosine in the cytoplasm. RC7CCC580 (EC 3.1.5.1), encoded by DGTP_ECOLI. Rhea 15193, 15194; KEGG R01856; MetaNetX MNXR102057.
- dADP + ADP <=> ATP + dAMP in the cytoplasm. RD1F58F26 (EC 2.7.4.11, 2.7.4.13, 2.7.4.3), encoded by KAD_ECOLI. Rhea 23100, 23101; KEGG R01547; MetaNetX MNXR96117.
- H2O + dAMP => 2'-deoxyadenosine + phosphate in the cytoplasm. R797FEAF7 (EC 3.1.3.5, 3.1.3.89), encoded by 5DNU_ECOLI or SURE_ECOLI. Rhea 29371, 29372; KEGG R02088; MetaNetX MNXR102036.
- H2O + dGMP => 2'-deoxyguanosine + phosphate in the periplasmic space. RF6B64CF0 (EC 3.1.3.5, 3.1.3.89), encoded by APHA_ECOLI or USHA_ECOLI. Rhea 29379, 29380; KEGG R01968; MetaNetX MNXR102038.
- H2O + 3'-GMP => guanosine + phosphate in the periplasmic space. RFB2140F8 (EC 3.1.3.6), encoded by CPDB_ECOLI. Rhea 27862, 27863; MetaNetX MNXR94936.

Subsystem: seed:Purine conversions/GMP to GDP